Pathway: O-Antigen repeat unit biosynthesis - Bacillus cereus FT9
KEGG pathway bcef00542
Organism: Bacillus cereus FT9 (Prokaryotes > Bacteria > Bacilli > Bacillus)
Derived from the reference map by orthology, which does not show that the pathway is active here.
Class: Metabolism > Glycan biosynthesis and metabolism

O-antigen is a repetitive glycan polymer synthesized as the most variable part in the lipopolysaccharide (LPS) biosynthesis (map00541). Structural diversity of O-antigen repeat units results from genetic diversity as summarized here for completely sequenced Escherichia coli genomes, many of which are for pathogenic strains.

Genes:
BcrFT9_04160: Undecaprenyl-phosphate N-acetylglucosaminyl 1-phosphate transferase [K02851; EC 2.7.8.33, 2.7.8.35]
